Cardiolipin Biosynthesis CL(18:0/18:4(6Z,9Z,12Z,15Z)/16:1(9Z)/18:0) (SMP0650732)

Organism: Rattus norvegicus
Category: Metabolite Pathway / Metabolic
Propagated by homology from SMP0212825

Description
Cardiolipin (CL) is an important component of the inner mitochondrial membrane where it constitutes about 20% of the total lipid composition. It is essential for the optimal function of numerous enzymes that are involved in mitochondrial energy metabolism (Wikipedia). Cardiolipin biosynthesis occurs mainly in the mitochondria, but there also exists an alternative synthesis route for CDP-diacylglycerol that takes place in the endoplasmic reticulum. This second route may supplement this pathway. All membrane-localized enzymes are coloured dark green in the image. First, dihydroxyacetone phosphate (or glycerone phosphate) from glycolysis is used by the cytosolic enzyme glycerol-3-phosphate dehydrogenase [NAD(+)] to synthesize sn-glycerol 3-phosphate. Second, the mitochondrial outer membrane enzyme glycerol-3-phosphate acyltransferase esterifies an acyl-group to the sn-1 position of sn-glycerol 3-phosphate to form 1-acyl-sn-glycerol 3-phosphate (lysophosphatidic acid or LPA). Third, the enzyme 1-acyl-sn-glycerol-3-phosphate acyltransferase converts LPA into phosphatidic acid (PA or 1,2-diacyl-sn-glycerol 3-phosphate) by esterifying an acyl-group to the sn-2 position of the glycerol backbone. PA is then transferred to the inner mitochondrial membrane to continue cardiolipin synthesis. Fourth, magnesium-dependent phosphatidate cytidylyltransferase catalyzes the conversion of PA into CDP-diacylglycerol. Fifth, CDP-diacylglycerol--glycerol-3-phosphate 3-phosphatidyltransferase synthesizes phosphatidylglycerophosphate (PGP). Sixth, phosphatidylglycerophosphatase and protein-tyrosine phosphatase dephosphorylates PGP to form phosphatidylglycerol (PG). Last, cardiolipin synthase catalyzes the synthesis of cardiolipin by transferring a phosphatidyl group from a second CDP-diacylglycerol to PG. It requires a divalent metal cation cofactor.

References
PMID 15057822, PMID 22673903, PMID 15489334, PMID 15632090